A KEGG organism pathway
Organism: Achromobacter sp. JD417 (Prokaryotes > Bacteria > Betaproteobacteria > Achromobacter)
Derived from the reference map by orthology, which does not show that the pathway is active here.
Only part of this genome's gene assignments is listed here.

[Reactions]
* Sulfate <=> Adenylyl sulfate. ATP + Sulfate <=> Diphosphate + Adenylyl sulfate (R00529, EC 2.7.7.4). Catalysed by sulfate adenylyltransferase subunit 2: cysD (LN047_07410).
* Tetrathionate => Thiosulfate. Tetrathionate + 2 e- <=> 2 Thiosulfate (R10150). Catalysed by tetrathionate reductase subunit A: ttrA (LN047_10220); tetrathionate reductase subunit C: nrfD (LN047_10215).
* L-Homoserine => O-Succinyl-L-homoserine. Succinyl-CoA + L-Homoserine <=> CoA + O-Succinyl-L-homoserine (R01777, EC 2.3.1.46). Catalysed by homoserine O-acetyltransferase/O-succinyltransferase: LN047_02345.

[Other genes on the map]
* cysT (LN047_07390): sulfate/thiosulfate transport system permease protein [K02046]
* LN047_07385: sulfate ABC transporter substrate-binding protein [K23163]

Name of this pathway: Sulfur metabolism - Achromobacter sp. JD417
KEGG pathway achj00920
Class: Metabolism > Energy metabolism
